L-valine degradation I in an organism or community that the file does not name
Subsystem of filtered-Reactions.tbl (DriesClose/Validation-PaRMMoSaHN), a genome-scale metabolic model of an organism or community that the file does not name. It holds 7 reactions and 6 genes.

- 2-Oxoglutarate + L-Leucine <-> L-Glutamate + 4MOP in the cytosol. L-Leucine:2-oxoglutarate aminotransferase (EC 2.6.1.42), encoded by HFBJIN_05660.
- 2-Oxoglutarate + L-Valine <-> L-Glutamate + 3-Methyl-2-oxobutanoate in the cytosol. L-Valine:2-oxoglutarate aminotransferase (EC 2.6.1.42), encoded by HFBJIN_05660.
- 2-Oxoglutarate + L-Isoleucine <-> L-Glutamate + 3MOP in the cytosol. L-Isoleucine:2-oxoglutarate aminotransferase (EC 2.6.1.42), encoded by HFBJIN_05660.
- NAD + CoA + 3MOP -> CO2 + NADH + 2-Methylbutyryl-CoA in the cytosol. (S)-3-methyl-2-oxopentanoate:NAD+ 2-oxidoreductase (CoA-methylbutanoylating) (EC 1.2.1.25), no gene assigned.
- NAD + CoA + 3-Methyl-2-oxobutanoate -> CO2 + NADH + Isobutyryl-CoA in the cytosol. 3-methyl-2-oxobutanoate:NAD+ oxidoreductase (CoA-mehtylpropanoylating) (EC 1.2.1.25), no gene assigned.
- NAD + CoA + 4MOP -> CO2 + NADH + Isovaleryl-CoA in the cytosol. 4-methyl-2-oxopentanoate:NAD+ oxidoreductase (CoA-mehtylpropanoylating) (EC 1.2.1.25), no gene assigned.
- H+ + NADH + Tiglyl-CoA -> NAD + 2-Methylbutyryl-CoA in the cytosol. 2-methyl-branched-chain-acyl-CoA:NAD+ 2-oxidoreductase (EC 1.3.8.5, 1.3.1.52), encoded by HFBJIN_01725 or HFBJIN_10560 or HFBJIN_14920 or HFBJIN_23090 or HFBJIN_26130.